One subsystem of GCA_900447045.1 (dienerlab/2026_strain_course), a genome-scale metabolic model of an organism or community that the file does not name: 75 reactions and 5 genes.

- H+ + NADH + (2E)-Dodecenoyl-[acp] -> NAD + Dodecanoyl-ACP in the cytosol. Dodecanoyl-[acyl-carrier protein]:malonyl-CoA C-acyltransferase(decarboxylating, oxoacyl- and enoyl-reducing) (EC 1.3.1.9), encoded by UAWH01000016_1_194. KEGG R04724; MetaNetX MNXR109080.
- H+ + Dodecanoyl-ACP + Malonyl-acyl-carrierprotein- -> CO2 + 3-oxotetradecanoyl-acp + ACP in the cytosol. dodecanoyl-[acyl-carrier-protein]:malonyl-[acyl-carrier-protein] C-acyltransferase (decarboxylating) (EC 2.3.1.179, 2.3.1.41), encoded by UAWH01000016_1_191 or UAWH01000016_1_192 or UAWH01000016_1_196. KEGG R04726; MetaNetX MNXR109082.
- NADP + HMA <-> H+ + NADPH + 3-oxotetradecanoyl-acp in the cytosol. (3R)-3-Hydroxytetradecanoyl-[acyl-carrier-protein]:NADP+ oxidoreductase (EC 1.1.1.100), encoded by UAWH01000016_1_192. KEGG R04566; MetaNetX MNXR94944.
- (R)-3-Hydroxybutanoyl-[acyl-carrier protein] -> H2O + But-2-enoyl-[acyl-carrier protein] in the cytosol. (3R)-3-Hydroxybutanoyl-[acyl-carrier-protein] hydro-lyase (EC 4.2.1.59), encoded by UAWH01000016_1_189. KEGG R04428; MetaNetX MNXR94886.
- H+ + NADH + But-2-enoyl-[acyl-carrier protein] -> NAD + Butyryl-ACP in the cytosol. Butyryl-[acyl-carrier protein]:malonyl-CoA C-acyltransferase(decarboxylating, oxoacyl- and enoyl-reducing) (EC 1.3.1.9), encoded by UAWH01000016_1_194. KEGG R04429; MetaNetX MNXR108883.
- H+ + Butyryl-ACP + Malonyl-acyl-carrierprotein- -> CO2 + 3-Oxohexanoyl-[acp] + ACP in the cytosol. butyryl-[acyl-carrier protein]:malonyl-[acyl-carrier-protein] C-acyltransferase (decarboxylating) (EC 2.3.1.179, 2.3.1.41), encoded by UAWH01000016_1_191 or UAWH01000016_1_192 or UAWH01000016_1_196. KEGG R04952; MetaNetX MNXR109245.
- NADP + D-3-Hydroxyhexanoyl-[acp] <-> H+ + NADPH + 3-Oxohexanoyl-[acp] in the cytosol. (3R)-3-Hydroxyhexanoyl-[acyl-carrier-protein]:NADP+ oxidoreductase (EC 1.1.1.100), encoded by UAWH01000016_1_192. KEGG R04953; MetaNetX MNXR94952.
- (R)-3-Hydroxyacyl-[acyl-carrier protein] <-> H2O + But-2-enoyl-[acyl-carrier protein] in the cytosol. 3-hydroxyacyl-[acyl-carrier-protein] dehydratase (n-C4:0) (EC 4.2.1.59), encoded by UAWH01000016_1_189.
- D-3-Hydroxyhexanoyl-[acp] <-> H2O + (2E)-Hexenoyl-[acp] in the cytosol. (3R)-3-Hydroxybutanoyl-[acyl-carrier-protein] hydro-lyase (EC 4.2.1.59), encoded by UAWH01000016_1_189 or UAWH01000016_1_192. KEGG R04954; MetaNetX MNXR94887.
- H+ + NADH + (2E)-Hexenoyl-[acp] -> NAD + Hexanoyl-ACP in the cytosol. Hexanoyl-[acyl-carrier protein]:malonyl-CoA C-acyltransferase(decarboxylating, oxoacyl- and enoyl-reducing) (EC 1.3.1.9), encoded by UAWH01000016_1_194. KEGG R04955; MetaNetX MNXR109246.
- H+ + Hexanoyl-ACP + Malonyl-acyl-carrierprotein- -> CO2 + 3-oxooctanoyl-acp + ACP in the cytosol. hexanoyl-[acyl-carrier protein]:malonyl-[acyl-carrier-protein] C-acyltransferase (decarboxylating) (EC 2.3.1.179, 2.3.1.41), encoded by UAWH01000016_1_191 or UAWH01000016_1_192 or UAWH01000016_1_196. KEGG R04957; MetaNetX MNXR109248.
- NADP + (R)-3-Hydroxyoctanoyl-[acyl-carrier protein] <-> H+ + NADPH + 3-oxooctanoyl-acp in the cytosol. (3R)-3-Hydroxyoctanoyl-[acyl-carrier-protein]:NADP+ oxidoreductase (EC 1.1.1.100), encoded by UAWH01000016_1_192. KEGG R04536; MetaNetX MNXR94953.
- R-3-hydroxypalmitoyl-acyl-carrierprotein- <-> H2O + (2E)-Hexadecenoyl-[acp] in the cytosol. (3R)-3-Hydroxypalmitoyl-[acyl-carrier-protein] hydro-lyase (EC 4.2.1.59), encoded by UAWH01000016_1_189 or UAWH01000016_1_192. KEGG R04544; MetaNetX MNXR94881.
- H+ + NADH + (2E)-Hexadecenoyl-[acp] -> NAD + hexadecanoyl-acp in the cytosol. Hexadecanoyl-[acyl-carrier protein]:malonyl-CoA C-acyltransferase(decarboxylating, oxoacyl- and enoyl-reducing) (EC 1.3.1.9), encoded by UAWH01000016_1_194. KEGG R04969; MetaNetX MNXR109258.
- H+ + NADH + (2E)-Hexadecenoyl-[acp] -> NAD + Palmitoyl-ACP in the cytosol. trans hexadecenoyl-[acp] reductase (EC 1.3.1.9), encoded by UAWH01000016_1_194.
- H+ + Malonyl-acyl-carrierprotein- + Palmitoyl-ACP -> CO2 + ACP + 3-Oxooctadecanoyl-[acyl-carrier protein] in the cytosol. 3-oxoacyl-[acyl-carrier-protein] synthase (n-C18:0) (EC 2.3.1.179, 2.3.1.41), encoded by UAWH01000016_1_191.
- H+ + NADPH + 3-Oxooctadecanoyl-[acyl-carrier protein] <-> NADP + R-3-Hydroxyoctadecanoyl-acyl-carrierprotein- in the cytosol. 3-oxoacyl-[acyl-carrier-protein] reductase (n-C18:0) (EC 1.1.1.100), encoded by UAWH01000016_1_192.
- R-3-Hydroxyoctadecanoyl-acyl-carrierprotein- -> H2O + trans-octadec-2-enoyl-[acyl-carrier protein] in the cytosol. 3-hydroxyacyl-[acyl-carrier-protein] dehydratase (n-C18:0) (EC 4.2.1.59), encoded by UAWH01000016_1_189. KEGG R07764; MetaNetX MNXR94883.
- (R)-3-Hydroxyoctanoyl-[acyl-carrier protein] -> H2O + (2E)-Octenoyl-[acp] in the cytosol. (3R)-3-Hydroxybutanoyl-[acyl-carrier-protein] hydro-lyase (EC 4.2.1.59), encoded by UAWH01000016_1_189 or UAWH01000016_1_192. KEGG R04537; MetaNetX MNXR94888.
- H+ + NADH + (2E)-Octenoyl-[acp] -> NAD + Octanoyl-ACP in the cytosol. Octanoyl-[acyl-carrier protein]:malonyl-CoA C-acyltransferase(decarboxylating, oxoacyl- and enoyl-reducing) (EC 1.3.1.9), encoded by UAWH01000016_1_194. KEGG R04958; MetaNetX MNXR109249.
- H+ + Octanoyl-ACP + Malonyl-acyl-carrierprotein- -> CO2 + 3-oxodecanoyl-acp + ACP in the cytosol. Octanoyl-[acyl-carrier protein]:malonyl-[acyl-carrier-protein] C-acyltransferase (decarboxylating) (EC 2.3.1.179, 2.3.1.41), encoded by UAWH01000016_1_191 or UAWH01000016_1_192 or UAWH01000016_1_196. KEGG R04960; MetaNetX MNXR109251.
- H+ + NADPH + 3-oxodecanoyl-acp -> NADP + (R)-3-Hydroxydecanoyl-[acyl-carrier protein] in the cytosol. (3R)-3-Hydroxydecanoyl-[acyl-carrier-protein]:NADP+ oxidoreductase (EC 1.1.1.100), encoded by UAWH01000016_1_192. KEGG R04534; MetaNetX MNXR94941.
- (R)-3-Hydroxydecanoyl-[acyl-carrier protein] <-> H2O + (2E)-Decenoyl-[acp] in the cytosol. (3R)-3-Hydroxybutanoyl-[acyl-carrier-protein] hydro-lyase (EC 4.2.1.59), encoded by UAWH01000016_1_189 or UAWH01000016_1_192. KEGG R04535; MetaNetX MNXR94876.
- H+ + NADH + (2E)-Decenoyl-[acp] -> NAD + Decanoyl-ACP in the cytosol. Decanoyl-[acyl-carrier protein]:malonyl-CoA C-acyltransferase(decarboxylating, oxoacyl- and enoyl-reducing) (EC 1.3.1.9), encoded by UAWH01000016_1_194. KEGG R04961; MetaNetX MNXR109252.
- H+ + Decanoyl-ACP + Malonyl-acyl-carrierprotein- -> CO2 + 3-oxododecanoyl-acp + ACP in the cytosol. Decanoyl-[acyl-carrier protein]:malonyl-[acyl-carrier-protein] C-acyltransferase (decarboxylating) (EC 2.3.1.179, 2.3.1.41), encoded by UAWH01000016_1_191 or UAWH01000016_1_192 or UAWH01000016_1_196. KEGG R04963; MetaNetX MNXR109254.
- NADP + D-3-Hydroxydodecanoyl-[acp] <-> H+ + NADPH + 3-oxododecanoyl-acp in the cytosol. (3R)-3-Hydroxydodecanoyl-[acyl-carrier-protein]:NADP+ oxidoreductase (EC 1.1.1.100), encoded by UAWH01000016_1_192. KEGG R04964; MetaNetX MNXR94942.
- HMA <-> H2O + (2E)-Tetradecenoyl-[acp] in the cytosol. (3R)-3-Hydroxypalmitoyl-[acyl-carrier-protein] hydro-lyase (EC 4.2.1.59), encoded by UAWH01000016_1_189 or UAWH01000016_1_192. KEGG R04568; MetaNetX MNXR94879.
- H+ + NADH + (2E)-Tetradecenoyl-[acp] -> NAD + Myristoyl-ACP in the cytosol. Tetradecanoyl-[acyl-carrier protein]:malonyl-CoA C-acyltransferase(decarboxylating, oxoacyl- and enoyl-reducing) (EC 1.3.1.9), encoded by UAWH01000016_1_194. KEGG R04966; MetaNetX MNXR109255.
- H+ + Myristoyl-ACP + Malonyl-acyl-carrierprotein- -> CO2 + 3-oxohexadecanoyl-acp + ACP in the cytosol. Tetradecanoyl-[acyl-carrier protein]:malonyl-[acyl-carrier-protein] C-acyltransferase (decarboxylating) (EC 2.3.1.179, 2.3.1.41), encoded by UAWH01000016_1_191 or UAWH01000016_1_192 or UAWH01000016_1_196. KEGG R04968; MetaNetX MNXR109257.
- NADP + R-3-hydroxypalmitoyl-acyl-carrierprotein- <-> H+ + NADPH + 3-oxohexadecanoyl-acp in the cytosol. (3R)-3-Hydroxypalmitoyl-[acyl-carrier-protein]:NADP+ oxidoreductase (EC 1.1.1.100), encoded by UAWH01000016_1_192. KEGG R04543; MetaNetX MNXR94946.
- NADP + (R)-3-Hydroxybutanoyl-[acyl-carrier protein] <-> H+ + NADPH + Acetoacetyl-ACP in the cytosol. (3R)-3-Hydroxybutanoyl-[acyl-carrier protein]:NADP+ oxidoreductase (EC 1.1.1.100), encoded by UAWH01000016_1_192. KEGG R04533; MetaNetX MNXR94951.
- H+ + Malonyl-acyl-carrierprotein- + Acetyl-ACP -> CO2 + Acetoacetyl-ACP + ACP in the cytosol. Acyl-[acyl-carrier-protein]:malonyl-[acyl-carrier-protein] C-acyltransferase (decarboxylating) (EC 2.3.1.179, 2.3.1.41), encoded by UAWH01000016_1_191 or UAWH01000016_1_192 or UAWH01000016_1_196. KEGG R04355; MetaNetX MNXR100912.
- H+ + NADPH + 4-methyl-3-oxo-hexanoyl-ACP <-> NADP + 4-methyl-3-hydroxy-hexanoyl-ACP in the cytosol. 4-methyl-3-oxo-hexanoyl-ACP:NADP+ oxidoreductase (EC 1.1.1.100), encoded by UAWH01000016_1_192.
- H+ + NADPH + 6-methyl-3-oxo-octanoyl-ACP <-> NADP + 6-methyl-3-hydroxy-octanoyl-ACP in the cytosol. 6-methyl-3-oxo-octanoyl-ACP:NADP+ oxidoreductase (EC 1.1.1.100), encoded by UAWH01000016_1_192.
- H+ + NADPH + 8-methyl-3-oxo-decanoyl-ACP <-> NADP + 8-methyl-3-hydroxy-decanoyl-ACP in the cytosol. 8-methyl-3-oxo-decanoyl-ACP:NADP+ oxidoreductase (EC 1.1.1.100), encoded by UAWH01000016_1_192.
- H+ + NADPH + 10-methyl-3-oxo-dodecanoyl-ACP <-> NADP + 10-methyl-3-hydroxy-dodecanoyl-ACP in the cytosol. 10-methyl-3-oxo-dodecanoyl-ACP:NADP+ oxidoreductase (EC 1.1.1.100), encoded by UAWH01000016_1_192.
- H+ + NADPH + 12-methyl-3-oxo-tetra-decanoyl-ACP <-> NADP + 12-methyl-3-hydroxy-tetra-decanoyl-ACP in the cytosol. 12-methyl-3-oxo-tetra-decanoyl-ACP:NADP+ oxidoreductase (EC 1.1.1.100), encoded by UAWH01000016_1_192.
- H+ + NADPH + 14-methyl-3-oxo-hexa-decanoyl-ACP <-> NADP + 14-methyl-3-hydroxy-hexa-decanoyl-ACP in the cytosol. 14-methyl-3-oxo-hexa-decanoyl-ACP:NADP+ oxidoreductase (EC 1.1.1.100), encoded by UAWH01000016_1_192.
- H+ + NADPH + 5-methyl-3-oxo-hexanoyl-ACP <-> NADP + 5-methyl-3-hydroxy-hexanoyl-ACP in the cytosol. 5-methyl-3-oxo-hexanoyl-ACP:NADP+ oxidoreductase (EC 1.1.1.100), encoded by UAWH01000016_1_192.
- H+ + NADPH + 7-methyl-3-oxo-octanoyl-ACP <-> NADP + 7-methyl-3-hydroxy-octanoyl-ACP in the cytosol. 7-methyl-3-oxo-octanoyl-ACP:NADP+ oxidoreductase (EC 1.1.1.100), encoded by UAWH01000016_1_192.
- H+ + NADPH + 9-methyl-3-oxo-decanoyl-ACP <-> NADP + 9-methyl-3-hydroxy-decanoyl-ACP in the cytosol. 9-methyl-3-oxo-decanoyl-ACP:NADP+ oxidoreductase (EC 1.1.1.100), encoded by UAWH01000016_1_192.
- H+ + NADPH + 11-methyl-3-oxo-dodecanoyl-ACP <-> NADP + 11-methyl-3-hydroxy-dodecanoyl-ACP in the cytosol. 11-methyl-3-oxo-dodecanoyl-ACP:NADP+ oxidoreductase (EC 1.1.1.100), encoded by UAWH01000016_1_192.
- H+ + NADPH + 13-methyl-3-oxo-tetra-decanoyl-ACP <-> NADP + 13-methyl-3-hydroxy-tetra-decanoyl-ACP in the cytosol. 13-methyl-3-oxo-tetra-decanoyl-ACP:NADP+ oxidoreductase (EC 1.1.1.100), encoded by UAWH01000016_1_192.
- H+ + NADPH + 15-methyl-3-oxo-hexa-decanoyl-ACP <-> NADP + 15-methyl-3-hydroxy-hexa-decanoyl-ACP in the cytosol. 15-methyl-3-oxo-hexa-decanoyl-ACP:NADP+ oxidoreductase (EC 1.1.1.100), encoded by UAWH01000016_1_192.
- H+ + NADPH + 4-methyl-3-oxo-pentanoyl-ACP <-> NADP + 4-methyl-3-hydroxy-pentanoyl-ACP in the cytosol. 4-methyl-3-oxo-pentanoyl-ACP:NADP+ oxidoreductase (EC 1.1.1.100), encoded by UAWH01000016_1_192.
- H+ + NADPH + 6-methyl-3-oxo-heptanoyl-ACP <-> NADP + 6-methyl-3-hydroxy-heptanoyl-ACP in the cytosol. 6-methyl-3-oxo-heptanoyl-ACP:NADP+ oxidoreductase (EC 1.1.1.100), encoded by UAWH01000016_1_192.
- H+ + NADPH + 8-methyl-3-oxo-nonanoyl-ACP <-> NADP + 8-methyl-3-hydroxy-nonanoyl-ACP in the cytosol. 8-methyl-3-oxo-nonanoyl-ACP:NADP+ oxidoreductase (EC 1.1.1.100), encoded by UAWH01000016_1_192.
- H+ + NADPH + 10-methyl-3-oxo-undecanoyl-ACP <-> NADP + 10-methyl-3-hydroxy-undecanoyl-ACP in the cytosol. 10-methyl-3-oxo-undecanoyl-ACP:NADP+ oxidoreductase (EC 1.1.1.100), encoded by UAWH01000016_1_192.
- H+ + NADPH + 12-methyl-3-oxo-tridecanoyl-ACP <-> NADP + 12-methyl-3-hydroxy-tridecanoyl-ACP in the cytosol. 12-methyl-3-oxo-tridecanoyl-ACP:NADP+ oxidoreductase (EC 1.1.1.100), encoded by UAWH01000016_1_192.
- H+ + NADPH + 14-methyl-3-oxo-pentadecanoyl-ACP <-> NADP + 14-methyl-3-hydroxy-pentadecanoyl-ACP in the cytosol. 14-methyl-3-oxo-pentadecanoyl-ACP:NADP+ oxidoreductase (EC 1.1.1.100), encoded by UAWH01000016_1_192.
- H+ + NADPH + 3-Oxooctodecanoyl-ACP <-> NADP + 3-Hydroxyoctodecanoyl-ACP in the cytosol. 3-Hydroxyoctodecanoyl-ACP:NADP+ oxidoreductase (EC 1.1.1.100), encoded by UAWH01000016_1_192.
- H+ + NADH + trans-2,3-Dehydroacyl-[acyl-carrier protein] -> NAD + Acyl-[acyl-carrier protein] in the cytosol. acyl-[acyl-carrier-protein]:NAD+ oxidoreductase (EC 1.3.1.9), encoded by UAWH01000016_1_194. KEGG R01403; MetaNetX MNXR106970.
- R-3-hydroxypalmitoyl-acyl-carrierprotein- <-> H2O + 2-Hexadecenoyl-[acyl-carrier protein] in the cytosol. (3R)-3-Hydroxypalmitoyl-[acyl-carrier protein] hydro-lyase (EC 4.2.1.59), encoded by UAWH01000016_1_189.
- H+ + NADH + (2E)-Octadecenoyl-[acp] -> NAD + Stearoyl-[acyl-carrier protein] in the cytosol. rxn07579 (EC 1.3.1.9), encoded by UAWH01000016_1_194. KEGG R07765; MetaNetX MNXR111353.
- H+ + Malonyl-acyl-carrierprotein- + cis-dec-3-enoyl-[acyl-carrier protein] -> CO2 + ACP + 3-oxo-cis-dodec-5-enoyl-[acyl-carrier protein] in the cytosol. 3-oxoacyl-[acyl-carrier-protein] synthase (n-C12:1) (EC 2.3.1.179, 2.3.1.41), encoded by UAWH01000016_1_191.
- H+ + NADPH + 3-oxo-cis-dodec-5-enoyl-[acyl-carrier protein] <-> NADP + (R)-3-hydroxy-cis-dodec-5-enoyl-[acyl-carrier protein] in the cytosol. 3-oxoacyl-[acyl-carrier-protein] reductase (n-C12:1) (EC 1.1.1.100), encoded by UAWH01000016_1_192.
- (R)-3-hydroxy-cis-dodec-5-enoyl-[acyl-carrier protein] -> H2O + trans-3-cis-5-dodecenoyl-[acyl-carrier protein] in the cytosol. 3-hydroxyacyl-[acyl-carrier-protein] dehydratase (n-C12:1) (EC 4.2.1.59), encoded by UAWH01000016_1_189.
- H+ + NADH + trans-3-cis-5-dodecenoyl-[acyl-carrier protein] <-> NAD + cis-dodec-5-enoyl-[acyl-carrier protein] in the cytosol. enoyl-[acyl-carrier-protein] reductase (NADH) (n-C12:1) (EC 1.3.1.9), encoded by UAWH01000016_1_194.
- H+ + Malonyl-acyl-carrierprotein- + cis-dodec-5-enoyl-[acyl-carrier protein] -> CO2 + ACP + 3-oxo-cis-myristol-7-eoyl-[acyl-carrier protein] in the cytosol. 3-oxoacyl-[acyl-carrier-protein] synthase (n-C14:1) (EC 2.3.1.179, 2.3.1.41), encoded by UAWH01000016_1_191.
- H+ + NADPH + 3-oxo-cis-myristol-7-eoyl-[acyl-carrier protein] <-> NADP + (R)-3-hydroxy-cis-myristol-7-eoyl-[acyl-carrier protein] in the cytosol. 3-oxoacyl-[acyl-carrier-protein] reductase (n-C14:1) (EC 1.1.1.100), encoded by UAWH01000016_1_192.
- (R)-3-hydroxy-cis-myristol-7-eoyl-[acyl-carrier protein] -> H2O + trans-3-cis-7-myristoleoyl-[acyl-carrier protein] in the cytosol. 3-hydroxyacyl-[acyl-carrier-protein] dehydratase (n-C14:1) (EC 4.2.1.59), encoded by UAWH01000016_1_189.
- H+ + NADH + trans-3-cis-7-myristoleoyl-[acyl-carrier protein] <-> NAD + Tetradecenoyl-ACP in the cytosol. enoyl-[acyl-carrier-protein] reductase (NADH) (n-C14:1) (EC 1.3.1.9), encoded by UAWH01000016_1_194.
- H+ + Malonyl-acyl-carrierprotein- + Tetradecenoyl-ACP -> CO2 + ACP + 3-oxo-cis-palm-9-eoyl-[acyl-carrier protein] in the cytosol. 3-oxoacyl-[acyl-carrier-protein] synthase (n-C16:1) (EC 2.3.1.179, 2.3.1.41), encoded by UAWH01000016_1_191.
- H+ + NADPH + 3-oxo-cis-palm-9-eoyl-[acyl-carrier protein] <-> NADP + (R)-3-hydroxy-cis-palm-9-eoyl-[acyl-carrier protein] in the cytosol. 3-oxoacyl-[acyl-carrier-protein] reductase (n-C16:1) (EC 1.1.1.100), encoded by UAWH01000016_1_192.
- (R)-3-hydroxy-cis-palm-9-eoyl-[acyl-carrier protein] -> H2O + trans-3-cis-9-palmitoleoyl-[acyl-carrier protein] in the cytosol. 3-hydroxyacyl-[acyl-carrier-protein] dehydratase (n-C16:1) (EC 4.2.1.59), encoded by UAWH01000016_1_189.
- H+ + NADH + trans-3-cis-9-palmitoleoyl-[acyl-carrier protein] <-> NAD + Hexadecenoyl-ACP in the cytosol. enoyl-[acyl-carrier-protein] reductase (NADH) (n-C16:1) (EC 1.3.1.9), encoded by UAWH01000016_1_194.
- H+ + Malonyl-acyl-carrierprotein- + Hexadecenoyl-ACP -> CO2 + ACP + 3-oxo-cis-vacc-11-enoyl-[acyl-carrier protein] in the cytosol. 3-oxoacyl-[acyl-carrier-protein] synthase (n-C18:1) (EC 2.3.1.179, 2.3.1.41), encoded by UAWH01000016_1_191.
- H+ + NADPH + 3-oxo-cis-vacc-11-enoyl-[acyl-carrier protein] <-> NADP + (R)-3-hydroxy-cis-vacc-11-enoyl-[acyl-carrier protein] in the cytosol. 3-oxoacyl-[acyl-carrier-protein] reductase (n-C18:1) (EC 1.1.1.100), encoded by UAWH01000016_1_192.
- (R)-3-hydroxy-cis-vacc-11-enoyl-[acyl-carrier protein] -> H2O + trans-3-cis-11-vacceoyl-[acyl-carrier protein] in the cytosol. 3-hydroxyacyl-[acyl-carrier-protein] dehydratase (n-C18:1) (EC 4.2.1.59), encoded by UAWH01000016_1_189.
- H+ + NADH + trans-3-cis-11-vacceoyl-[acyl-carrier protein] <-> NAD + Octadecenoyl-ACP in the cytosol. enoyl-[acyl-carrier-protein] reductase (NADH) (n-C18:1) (EC 1.3.1.9), encoded by UAWH01000016_1_194.
- 12 H+ + 8 NADPH + 4 Malonyl-acyl-carrierprotein- + Iso-C6:0 ACP -> 4 H2O + 4 CO2 + 8 NADP + 4 ACP + Iso-C14:0 ACP in the cytosol. b-ketoacyl synthetase (Iso-C14:0) (EC 2.3.1.179, 2.3.1.41), encoded by UAWH01000016_1_191.
- 12 H+ + 8 NADPH + 4 Malonyl-acyl-carrierprotein- + Iso-C7:0 ACP -> 4 H2O + 4 CO2 + 8 NADP + 4 ACP + iso-C15:0 ACP in the cytosol. b-ketoacyl synthetase (Iso-C15:0) (EC 2.3.1.179, 2.3.1.41), encoded by UAWH01000016_1_191.
- 15 H+ + 10 NADPH + 5 Malonyl-acyl-carrierprotein- + Fatty Acid (n-C5:0 ACP) -> 5 H2O + 5 CO2 + 10 NADP + 5 ACP + pentadecanoyl-ACP (n-C15:0ACP) in the cytosol. b-ketoacyl synthetase (C15:0) (EC 2.3.1.179, 2.3.1.41), encoded by UAWH01000016_1_191.
- 15 H+ + 10 NADPH + 5 Malonyl-acyl-carrierprotein- + Iso-C6:0 ACP -> 5 H2O + 5 CO2 + 10 NADP + 5 ACP + Iso-C16:0 ACP in the cytosol. b-ketoacyl synthetase (Iso-C16:0) (EC 2.3.1.179, 2.3.1.41), encoded by UAWH01000016_1_191.
- 18 H+ + 12 NADPH + 6 Malonyl-acyl-carrierprotein- + Fatty Acid (n-C5:0 ACP) -> 6 H2O + 6 CO2 + 12 NADP + 6 ACP + heptadecanoyl-ACP (n-C17:0ACP) in the cytosol. b-ketoacyl synthetase (C17:0) (EC 2.3.1.179, 2.3.1.41), encoded by UAWH01000016_1_191.

Genes: UAWH01000016_1_194, UAWH01000016_1_189, UAWH01000016_1_192, UAWH01000016_1_191, UAWH01000016_1_196

Subsystem: (5Z)-dodecenoate biosynthesis I